Biosynthesis of secondary metabolites - Lactococcus lactis subsp. cremoris MG1363 (part 1 of 2)
KEGG pathway llm01110
Organism: Lactococcus lactis subsp. cremoris MG1363 (Prokaryotes > Bacteria > Bacilli > Lactococcus)
The steps and any description are KEGG's general ones. This genome's genes are matched to them by orthology.
Class: Pathway map

[Valine/isoleucine biosynthesis, pyruvate => valine / 2-oxobutanoate => isoleucine (module M00019, complete in this genome)]
Step 1: Pyruvate <=> (S)-2-Acetolactate. (S)-2-Acetolactate + CO2 <=> 2 Pyruvate (R00226, EC 2.2.1.6). Catalysed by acetolactate synthase I/II/III large subunit: ilvB (llmg_1279), als (llmg_1309); acetolactate synthase I/III small subunit: ilvN (llmg_1278).
Step 2: (S)-2-Acetolactate <=> 3-Hydroxy-3-methyl-2-oxobutanoic acid (R05071, EC 1.1.1.86). Catalysed by ketol-acid reductoisomerase: ilvC (llmg_1277).
Step 3: 3-Hydroxy-3-methyl-2-oxobutanoic acid <=> (R)-2,3-Dihydroxy-3-methylbutanoate. (R)-2,3-Dihydroxy-3-methylbutanoate + NADP+ <=> 3-Hydroxy-3-methyl-2-oxobutanoic acid + NADPH + H+ (R04440, EC 1.1.1.86). Catalysed by ketol-acid reductoisomerase: ilvC.
- Alternative to steps 2-3: (S)-2-Acetolactate => (R)-2,3-Dihydroxy-3-methylbutanoate. (R)-2,3-Dihydroxy-3-methylbutanoate + NADP+ <=> (S)-2-Acetolactate + NADPH + H+ (R04439, EC 1.1.1.86). Catalysed by ketol-acid reductoisomerase: ilvC.
Step 4: (R)-2,3-Dihydroxy-3-methylbutanoate <=> 3-Methyl-2-oxobutanoic acid. (R)-2,3-Dihydroxy-3-methylbutanoate <=> 3-Methyl-2-oxobutanoic acid + H2O (R04441, EC 4.2.1.9). Catalysed by dihydroxy-acid dehydratase: ilvD (llmg_1280).
Step 5: 3-Methyl-2-oxobutanoic acid <=> L-Valine. L-Valine + 2-Oxoglutarate <=> 3-Methyl-2-oxobutanoic acid + L-Glutamate (R01214, EC 2.6.1.42). Catalysed by branched-chain amino acid aminotransferase: ilvE (llmg_1181).
Step 6: New starting compound: 2-Oxobutanoate <=> (S)-2-Aceto-2-hydroxybutanoate. Pyruvate + 2-Oxobutanoate <=> (S)-2-Aceto-2-hydroxybutanoate + CO2 (R08648, EC 2.2.1.6). Catalysed by acetolactate synthase I/II/III large subunit: ilvB, als; acetolactate synthase I/III small subunit: ilvN.
Step 7: (S)-2-Aceto-2-hydroxybutanoate <=> (R)-3-Hydroxy-3-methyl-2-oxopentanoate (R05069, EC 1.1.1.86). Catalysed by ketol-acid reductoisomerase: ilvC.
Step 8: (R)-3-Hydroxy-3-methyl-2-oxopentanoate <=> (R)-2,3-Dihydroxy-3-methylpentanoate. (R)-2,3-Dihydroxy-3-methylpentanoate + NADP+ <=> (R)-3-Hydroxy-3-methyl-2-oxopentanoate + NADPH + H+ (R05068, EC 1.1.1.86). Catalysed by ketol-acid reductoisomerase: ilvC.
Step 9: (R)-2,3-Dihydroxy-3-methylpentanoate <=> (S)-3-Methyl-2-oxopentanoic acid. (R)-2,3-Dihydroxy-3-methylpentanoate <=> (S)-3-Methyl-2-oxopentanoic acid + H2O (R05070, EC 4.2.1.9). Catalysed by dihydroxy-acid dehydratase: ilvD.
Step 10: (S)-3-Methyl-2-oxopentanoic acid <=> L-Isoleucine. L-Isoleucine + 2-Oxoglutarate <=> (S)-3-Methyl-2-oxopentanoic acid + L-Glutamate (R02199, EC 2.6.1.42). Catalysed by branched-chain amino acid aminotransferase: ilvE.

[Histidine biosynthesis, PRPP => histidine (module M00026, complete in this genome)]
Step 1: 5-Phospho-alpha-D-ribose 1-diphosphate <=> 1-(5-Phospho-D-ribosyl)-ATP. 1-(5-Phospho-D-ribosyl)-ATP + Diphosphate <=> ATP + 5-Phospho-alpha-D-ribose 1-diphosphate (R01071, EC 2.4.2.17). Catalysed by ATP phosphoribosyltransferase: hisG (llmg_1296); ATP phosphoribosyltransferase regulatory subunit: hisZ (llmg_1297).
Step 2: 1-(5-Phospho-D-ribosyl)-ATP <=> Phosphoribosyl-AMP. 1-(5-Phospho-D-ribosyl)-ATP + H2O <=> Phosphoribosyl-AMP + Diphosphate (R04035, EC 3.6.1.31). Catalysed by phosphoribosyl-AMP cyclohydrolase / phosphoribosyl-ATP pyrophosphohydrolase: hisI (llmg_1289).
Step 3: Phosphoribosyl-AMP <=> 5-(5-Phospho-D-ribosylaminoformimino)-1-(5-phosphoribosyl)-imidazole-4-carboxamide. Phosphoribosyl-AMP + H2O <=> 5-(5-Phospho-D-ribosylaminoformimino)-1-(5-phosphoribosyl)-imidazole-4-carboxamide (R04037, EC 3.5.4.19). Catalysed by phosphoribosyl-AMP cyclohydrolase / phosphoribosyl-ATP pyrophosphohydrolase: hisI.
Step 4: 5-(5-Phospho-D-ribosylaminoformimino)-1-(5-phosphoribosyl)-imidazole-4-carboxamide <=> N-(5'-Phospho-D-1'-ribulosylformimino)-5-amino-1-(5''-phospho-D-ribosyl)-4-imidazolecarboxamide (R04640, EC 5.3.1.16). Catalysed by phosphoribosylformimino-5-aminoimidazole carboxamide ribotide isomerase: hisA (llmg_1291).
Step 5: N-(5'-Phospho-D-1'-ribulosylformimino)-5-amino-1-(5''-phospho-D-ribosyl)-4-imidazolecarboxamide <=> D-erythro-1-(Imidazol-4-yl)glycerol 3-phosphate. N-(5'-Phospho-D-1'-ribulosylformimino)-5-amino-1-(5''-phospho-D-ribosyl)-4-imidazolecarboxamide + L-Glutamine <=> D-erythro-1-(Imidazol-4-yl)glycerol 3-phosphate + 1-(5'-Phosphoribosyl)-5-amino-4-imidazolecarboxamide + L-Glutamate (R04558, EC 4.3.2.10). Catalysed by imidazole glycerol-phosphate synthase subunit HisF: hisF (llmg_1290); imidazole glycerol-phosphate synthase subunit HisH: hisH (llmg_1292).
Step 6: D-erythro-1-(Imidazol-4-yl)glycerol 3-phosphate <=> 3-(Imidazol-4-yl)-2-oxopropyl phosphate. D-erythro-1-(Imidazol-4-yl)glycerol 3-phosphate <=> 3-(Imidazol-4-yl)-2-oxopropyl phosphate + H2O (R03457, EC 4.2.1.19). Catalysed by imidazoleglycerol-phosphate dehydratase: hisB (llmg_1294).
Step 7: 3-(Imidazol-4-yl)-2-oxopropyl phosphate <=> L-Histidinol phosphate. L-Histidinol phosphate + 2-Oxoglutarate <=> 3-(Imidazol-4-yl)-2-oxopropyl phosphate + L-Glutamate (R03243, EC 2.6.1.9). Catalysed by histidinol-phosphate aminotransferase: hisC (llmg_1298).
Step 8: L-Histidinol phosphate <=> L-Histidinol. L-Histidinol phosphate + H2O <=> L-Histidinol + Orthophosphate (R03013, EC 3.1.3.15). Catalysed by histidinol-phosphatase (PHP family): hisK (llmg_1288).
Step 9: L-Histidinol <=> L-Histidinal. L-Histidinol + NAD+ <=> L-Histidinal + NADH + H+ (R03012, EC 1.1.1.23). Catalysed by histidinol dehydrogenase: hisD (llmg_1295).
Step 10: L-Histidinal <=> L-Histidine. L-Histidinal + H2O + NAD+ <=> L-Histidine + NADH + H+ (R01163, EC 1.1.1.23). Catalysed by histidinol dehydrogenase: hisD.

[Riboflavin biosynthesis, plants and bacteria, GTP => riboflavin/FMN/FAD (module M00125, complete in this genome)]
Step 1: GTP <=> 2,5-Diamino-6-(5-phospho-D-ribosylamino)pyrimidin-4(3H)-one. GTP + 4 H2O <=> Formate + 2,5-Diamino-6-(5-phospho-D-ribosylamino)pyrimidin-4(3H)-one + 2 Orthophosphate (R00425, EC 3.5.4.25). Catalysed by 3,4-dihydroxy 2-butanone 4-phosphate synthase / GTP cyclohydrolase II: ribA (llmg_1530).
Step 2: 2,5-Diamino-6-(5-phospho-D-ribosylamino)pyrimidin-4(3H)-one <=> 5-Amino-6-(5'-phosphoribosylamino)uracil. 2,5-Diamino-6-(5-phospho-D-ribosylamino)pyrimidin-4(3H)-one + H2O <=> 5-Amino-6-(5'-phosphoribosylamino)uracil + Ammonia (R03459, EC 3.5.4.26). Catalysed by diaminohydroxyphosphoribosylaminopyrimidine deaminase / 5-amino-6-(5-phosphoribosylamino)uracil reductase: ribD (llmg_1532).
Step 3: 5-Amino-6-(5'-phosphoribosylamino)uracil <=> 5-Amino-6-(5'-phospho-D-ribitylamino)uracil. 5-Amino-6-(5'-phospho-D-ribitylamino)uracil + NADP+ <=> 5-Amino-6-(5'-phosphoribosylamino)uracil + NADPH + H+ (R03458, EC 1.1.1.193). Catalysed by diaminohydroxyphosphoribosylaminopyrimidine deaminase / 5-amino-6-(5-phosphoribosylamino)uracil reductase: ribD.
Step 4: 5-Amino-6-(5'-phospho-D-ribitylamino)uracil <=> 5-Amino-6-(1-D-ribitylamino)uracil. 5-Amino-6-(5'-phospho-D-ribitylamino)uracil + H2O <=> 5-Amino-6-(1-D-ribitylamino)uracil + Orthophosphate (R07280, EC 3.1.3.104). Catalysed by 5-amino-6-(5-phospho-D-ribitylamino)uracil phosphatase: llmg_1914.
Step 5: New starting compound: D-Ribulose 5-phosphate <=> L-3,4-Dihydroxybutan-2-one 4-phosphate. D-Ribulose 5-phosphate <=> L-3,4-Dihydroxybutan-2-one 4-phosphate + Formate (R07281, EC 4.1.99.12). Catalysed by 3,4-dihydroxy 2-butanone 4-phosphate synthase / GTP cyclohydrolase II: ribA.
Step 6: 5-Amino-6-(1-D-ribitylamino)uracil + L-3,4-Dihydroxybutan-2-one 4-phosphate <=> 6,7-Dimethyl-8-(D-ribityl)lumazine. 5-Amino-6-(1-D-ribitylamino)uracil + L-3,4-Dihydroxybutan-2-one 4-phosphate <=> 6,7-Dimethyl-8-(D-ribityl)lumazine + 2 H2O + Orthophosphate (R04457, EC 2.5.1.78). Catalysed by 6,7-dimethyl-8-ribityllumazine synthase: llmg_1529.
Step 7: 6,7-Dimethyl-8-(D-ribityl)lumazine <=> Riboflavin. 2 6,7-Dimethyl-8-(D-ribityl)lumazine <=> Riboflavin + 5-Amino-6-(1-D-ribitylamino)uracil (R00066, EC 2.5.1.9). Catalysed by riboflavin synthase: ribB (llmg_1531).
Step 8: Riboflavin <=> FMN. ATP + Riboflavin <=> ADP + FMN (R00549, EC 2.7.1.26). Catalysed by riboflavin kinase / FMN adenylyltransferase: ribC (llmg_1430).
Step 9: FMN <=> FAD. ATP + FMN <=> Diphosphate + FAD (R00161, EC 2.7.7.2). Catalysed by riboflavin kinase / FMN adenylyltransferase: ribC.

[Menaquinone biosynthesis, chorismate (+ polyprenyl-PP) => menaquinol (module M00116, complete in this genome)]
Step 1: Chorismate <=> Isochorismate (R01717, EC 5.4.4.2). Catalysed by menaquinone-specific isochorismate synthase: menF (llmg_1828).
Step 2: Isochorismate <=> 2-Succinyl-5-enolpyruvyl-6-hydroxy-3-cyclohexene-1-carboxylate. Isochorismate + 2-Oxoglutarate <=> 2-Succinyl-5-enolpyruvyl-6-hydroxy-3-cyclohexene-1-carboxylate + CO2 (R08165, EC 2.2.1.9). Catalysed by 2-succinyl-5-enolpyruvyl-6-hydroxy-3-cyclohexene-1-carboxylate synthase: menD (llmg_1829).
Step 3: 2-Succinyl-5-enolpyruvyl-6-hydroxy-3-cyclohexene-1-carboxylate <=> (1R,6R)-6-Hydroxy-2-succinylcyclohexa-2,4-diene-1-carboxylate. 2-Succinyl-5-enolpyruvyl-6-hydroxy-3-cyclohexene-1-carboxylate <=> (1R,6R)-6-Hydroxy-2-succinylcyclohexa-2,4-diene-1-carboxylate + Pyruvate (R08166, EC 4.2.99.20). Catalysed by 2-succinyl-6-hydroxy-2,4-cyclohexadiene-1-carboxylate synthase: menX (llmg_1830).
Step 4: (1R,6R)-6-Hydroxy-2-succinylcyclohexa-2,4-diene-1-carboxylate <=> 2-Succinylbenzoate. 2-Succinylbenzoate + H2O <=> (1R,6R)-6-Hydroxy-2-succinylcyclohexa-2,4-diene-1-carboxylate (R04031, EC 4.2.1.113). Catalysed by o-succinylbenzoate synthase: menC (llmg_1833).
Step 5: 2-Succinylbenzoate <=> 2-Succinylbenzoyl-CoA. ATP + 2-Succinylbenzoate + CoA <=> AMP + Diphosphate + 2-Succinylbenzoyl-CoA (R04030, EC 6.2.1.26). Catalysed by o-succinylbenzoate---CoA ligase: menE (llmg_1832).
Step 6: 2-Succinylbenzoyl-CoA <=> 1,4-Dihydroxy-2-naphthoyl-CoA. 2-Succinylbenzoyl-CoA <=> 1,4-Dihydroxy-2-naphthoyl-CoA + H2O (R07263, EC 4.1.3.36). Catalysed by naphthoate synthase: menB (llmg_1831).
Step 7: 1,4-Dihydroxy-2-naphthoyl-CoA <=> 1,4-Dihydroxy-2-naphthoate. 1,4-Dihydroxy-2-naphthoyl-CoA + H2O <=> 1,4-Dihydroxy-2-naphthoate + CoA (R07262, EC 3.1.2.28). Catalysed by 1,4-dihydroxy-2-naphthoyl-CoA hydrolase: llmg_1834.
Step 8: 1,4-Dihydroxy-2-naphthoate + all-trans-Polyprenyl diphosphate <=> Demethylmenaquinol. all-trans-Polyprenyl diphosphate + 1,4-Dihydroxy-2-naphthoate <=> Demethylmenaquinol + Diphosphate + CO2 (R10757, EC 2.5.1.74). Catalysed by 1,4-dihydroxy-2-naphthoate polyprenyltransferase: menA (llmg_0197).
Step 9: Demethylmenaquinol <=> Menaquinol. Demethylmenaquinol + S-Adenosyl-L-methionine <=> Menaquinol + S-Adenosyl-L-homocysteine (R09736, EC 2.1.1.163). Catalysed by demethylmenaquinone methyltransferase / 2-methoxy-6-polyprenyl-1,4-benzoquinol methylase: ubiE (llmg_0753).

[Tryptophan biosynthesis, chorismate => tryptophan (module M00023, complete in this genome)]
Step 1: Chorismate <=> Anthranilate. Chorismate + Ammonia <=> Anthranilate + Pyruvate + H2O (R00985, EC 4.1.3.27). Catalysed by anthranilate synthase component I: trpE (llmg_1030); anthranilate synthase component II: trpG (llmg_1031). Alternatively: Chorismate + L-Glutamine <=> Anthranilate + Pyruvate + L-Glutamate (R00986, EC 4.1.3.27). Catalysed by anthranilate synthase component I: trpE; anthranilate synthase component II: trpG.
Step 2: Anthranilate <=> N-(5-Phospho-D-ribosyl)anthranilate. N-(5-Phospho-D-ribosyl)anthranilate + Diphosphate <=> Anthranilate + 5-Phospho-alpha-D-ribose 1-diphosphate (R01073, EC 2.4.2.18). Catalysed by anthranilate phosphoribosyltransferase: trpD (llmg_1032).
Step 3: N-(5-Phospho-D-ribosyl)anthranilate <=> 1-(2-Carboxyphenylamino)-1-deoxy-D-ribulose 5-phosphate (R03509, EC 5.3.1.24). Catalysed by phosphoribosylanthranilate isomerase: trpF (llmg_1039).
Step 4: 1-(2-Carboxyphenylamino)-1-deoxy-D-ribulose 5-phosphate <=> Indoleglycerol phosphate. 1-(2-Carboxyphenylamino)-1-deoxy-D-ribulose 5-phosphate <=> Indoleglycerol phosphate + CO2 + H2O (R03508, EC 4.1.1.48). Catalysed by indole-3-glycerol phosphate synthase: trpC (llmg_1038).
Step 5: Indoleglycerol phosphate <=> L-Tryptophan. L-Serine + Indoleglycerol phosphate <=> L-Tryptophan + D-Glyceraldehyde 3-phosphate + H2O (R02722, EC 4.2.1.20). Catalysed by tryptophan synthase alpha chain: trpA (llmg_1042); tryptophan synthase beta chain: trpB (llmg_1041).

[Threonine biosynthesis, aspartate => homoserine => threonine (module M00018, complete in this genome)]
Step 1: L-Aspartate <=> 4-Phospho-L-aspartate. ATP + L-Aspartate <=> ADP + 4-Phospho-L-aspartate (R00480, EC 2.7.2.4). Catalysed by aspartate kinase: thrA (llmg_1820).
Step 2: 4-Phospho-L-aspartate <=> L-Aspartate 4-semialdehyde. L-Aspartate 4-semialdehyde + Orthophosphate + NADP+ <=> 4-Phospho-L-aspartate + NADPH + H+ (R02291, EC 1.2.1.11). Catalysed by aspartate-semialdehyde dehydrogenase: asd (llmg_0871).
Step 3: L-Aspartate 4-semialdehyde <=> L-Homoserine. L-Homoserine + NAD+ <=> L-Aspartate 4-semialdehyde + NADH + H+ (R01773, EC 1.1.1.3). Catalysed by homoserine dehydrogenase: hom (llmg_1332). Alternatively: L-Homoserine + NADP+ <=> L-Aspartate 4-semialdehyde + NADPH + H+ (R01775, EC 1.1.1.3). Catalysed by homoserine dehydrogenase: hom.
Step 4: L-Homoserine <=> O-Phospho-L-homoserine. ATP + L-Homoserine <=> ADP + O-Phospho-L-homoserine (R01771, EC 2.7.1.39). Catalysed by homoserine kinase: thrB (llmg_1331).
Step 5: O-Phospho-L-homoserine <=> L-Threonine. O-Phospho-L-homoserine + H2O <=> L-Threonine + Orthophosphate (R01466, EC 4.2.3.1). Catalysed by threonine synthase: thrC (llmg_2387).

[dTDP-L-Rha biosynthesis, Glc-1P => dTDP-L-Rha (module M00793, complete in this genome)]
Step 1: D-Glucose 1-phosphate <=> dTDP-glucose. dTTP + D-Glucose 1-phosphate <=> Diphosphate + dTDP-glucose (R02328, EC 2.7.7.24). Catalysed by glucose-1-phosphate thymidylyltransferase: rmlA (llmg_0206).
Step 2: dTDP-glucose <=> dTDP-4-oxo-6-deoxy-D-glucose. dTDP-glucose <=> dTDP-4-oxo-6-deoxy-D-glucose + H2O (R06513, EC 4.2.1.46). Catalysed by dTDP-glucose 4,6-dehydratase: rmlB (llmg_0209).
Step 3: dTDP-4-oxo-6-deoxy-D-glucose <=> dTDP-4-dehydro-beta-L-rhamnose (R06514, EC 5.1.3.13). Catalysed by dTDP-4-dehydrorhamnose 3,5-epimerase: rmlC (llmg_0207).
Step 4: dTDP-4-dehydro-beta-L-rhamnose <=> dTDP-L-rhamnose. dTDP-L-rhamnose + NADP+ <=> dTDP-4-dehydro-beta-L-rhamnose + NADPH + H+ (R02777, EC 1.1.1.133). Catalysed by dTDP-4-dehydrorhamnose reductase: rmlD (llmg_0210).

[C10-C20 isoprenoid biosynthesis, bacteria (module M00364, complete in this genome)]
Step 1: Dimethylallyl diphosphate + Isopentenyl diphosphate <=> Geranyl diphosphate. Dimethylallyl diphosphate + Isopentenyl diphosphate <=> Diphosphate + Geranyl diphosphate (R01658, EC 2.5.1.1). Catalysed by geranylgeranyl diphosphate synthase, type II: ispA (llmg_1689).
Step 2: Geranyl diphosphate + Isopentenyl diphosphate <=> trans,trans-Farnesyl diphosphate. Geranyl diphosphate + Isopentenyl diphosphate <=> Diphosphate + trans,trans-Farnesyl diphosphate (R02003, EC 2.5.1.10). Catalysed by geranylgeranyl diphosphate synthase, type II: ispA.
Step 3: trans,trans-Farnesyl diphosphate + Isopentenyl diphosphate <=> Geranylgeranyl diphosphate. trans,trans-Farnesyl diphosphate + Isopentenyl diphosphate <=> Diphosphate + Geranylgeranyl diphosphate (R02061, EC 2.5.1.29). Catalysed by geranylgeranyl diphosphate synthase, type II: ispA.

[Cysteine biosynthesis, serine => cysteine (module M00021, complete in this genome)]
Step 1: L-Serine <=> O-Acetyl-L-serine. L-Serine + Acetyl-CoA <=> O-Acetyl-L-serine + CoA (R00586, EC 2.3.1.30). Catalysed by serine O-acetyltransferase: cysE (llmg_2042).
Step 2: O-Acetyl-L-serine + Hydrogen sulfide <=> L-Cysteine. O-Acetyl-L-serine + Hydrogen sulfide <=> L-Cysteine + Acetate (R00897, EC 2.5.1.47). Catalysed by cysteine synthase: unnamed protein product (llmg_0508), cysK (llmg_1775).

[Lysine biosynthesis, DAP aminotransferase pathway, aspartate => lysine (module M00527, partly present)]
Step 1: L-Aspartate <=> 4-Phospho-L-aspartate. Reaction R00480 (thrA), as in step 1 of module M00018.
Step 2: 4-Phospho-L-aspartate <=> L-Aspartate 4-semialdehyde. Reaction R02291 (asd), as in step 2 of module M00018.
Step 3: L-Aspartate 4-semialdehyde <=> (2S,4S)-4-Hydroxy-2,3,4,5-tetrahydrodipicolinate. L-Aspartate 4-semialdehyde + Pyruvate <=> (2S,4S)-4-Hydroxy-2,3,4,5-tetrahydrodipicolinate + H2O (R10147, EC 4.3.3.7). Catalysed by 4-hydroxy-tetrahydrodipicolinate synthase: dapA (llmg_0874).
Step 4: (2S,4S)-4-Hydroxy-2,3,4,5-tetrahydrodipicolinate <=> 2,3,4,5-Tetrahydrodipicolinate. 2,3,4,5-Tetrahydrodipicolinate + NAD+ + H2O <=> (2S,4S)-4-Hydroxy-2,3,4,5-tetrahydrodipicolinate + NADH + H+ (R04198, EC 1.17.1.8). Catalysed by 4-hydroxy-tetrahydrodipicolinate reductase: dapB (llmg_0940). Alternatively: 2,3,4,5-Tetrahydrodipicolinate + NADP+ + H2O <=> (2S,4S)-4-Hydroxy-2,3,4,5-tetrahydrodipicolinate + NADPH + H+ (R04199, EC 1.17.1.8). Catalysed by 4-hydroxy-tetrahydrodipicolinate reductase: dapB.
Step 5: 2,3,4,5-Tetrahydrodipicolinate <=> LL-2,6-Diaminoheptanedioate. Reaction R07613. No gene is listed for this step.
Step 6: LL-2,6-Diaminoheptanedioate <=> meso-2,6-Diaminoheptanedioate. Reaction R02735. No gene is listed for this step.
Step 7: meso-2,6-Diaminoheptanedioate <=> L-Lysine. meso-2,6-Diaminoheptanedioate <=> L-Lysine + CO2 (R00451, EC 4.1.1.20). Catalysed by diaminopimelate decarboxylase: lysA (llmg_1185).

[Shikimate pathway, phosphoenolpyruvate + erythrose-4P => chorismate (module M00022, partly present)]
Step 1: Phosphoenolpyruvate + D-Erythrose 4-phosphate <=> 2-Dehydro-3-deoxy-D-arabino-heptonate 7-phosphate. Phosphoenolpyruvate + D-Erythrose 4-phosphate + H2O <=> 2-Dehydro-3-deoxy-D-arabino-heptonate 7-phosphate + Orthophosphate (R01826, EC 2.5.1.54). Catalysed by 3-deoxy-7-phosphoheptulonate synthase: aroF (llmg_0125), aroH (llmg_1227).
Step 2: 2-Dehydro-3-deoxy-D-arabino-heptonate 7-phosphate <=> 3-Dehydroquinate. 2-Dehydro-3-deoxy-D-arabino-heptonate 7-phosphate <=> 3-Dehydroquinate + Orthophosphate (R03083, EC 4.2.3.4). Catalysed by 3-dehydroquinate synthase: aroB (llmg_1938).
Step 3: 3-Dehydroquinate <=> 3-Dehydroshikimate. 3-Dehydroquinate <=> 3-Dehydroshikimate + H2O (R03084, EC 4.2.1.10). Catalysed by 3-dehydroquinate dehydratase I: aroD (llmg_0782).
Step 4: 3-Dehydroshikimate <=> Shikimate. Reaction R02413. No gene is listed for this step.
Step 5: Shikimate <=> Shikimate 3-phosphate. ATP + Shikimate <=> ADP + Shikimate 3-phosphate (R02412, EC 2.7.1.71). Catalysed by shikimate kinase: aroK (llmg_1925).
Step 6: Shikimate 3-phosphate <=> 5-O-(1-Carboxyvinyl)-3-phosphoshikimate. Phosphoenolpyruvate + Shikimate 3-phosphate <=> Orthophosphate + 5-O-(1-Carboxyvinyl)-3-phosphoshikimate (R03460, EC 2.5.1.19). Catalysed by 3-phosphoshikimate 1-carboxyvinyltransferase: aroA (llmg_1926).
Step 7: 5-O-(1-Carboxyvinyl)-3-phosphoshikimate <=> Chorismate. 5-O-(1-Carboxyvinyl)-3-phosphoshikimate <=> Chorismate + Orthophosphate (R01714, EC 4.2.3.5). Catalysed by chorismate synthase: aroC (llmg_1934).

[C5 isoprenoid biosynthesis, mevalonate pathway (module M00095, partly present)]
Step 1: Acetyl-CoA <=> Acetoacetyl-CoA. 2 Acetyl-CoA <=> CoA + Acetoacetyl-CoA (R00238, EC 2.3.1.9). Catalysed by acetyl-CoA C-acetyltransferase: thiL (llmg_0930).
Step 2: Acetoacetyl-CoA + Acetyl-CoA <=> (S)-3-Hydroxy-3-methylglutaryl-CoA. (S)-3-Hydroxy-3-methylglutaryl-CoA + CoA <=> Acetyl-CoA + H2O + Acetoacetyl-CoA (R01978, EC 2.3.3.10). Catalysed by hydroxymethylglutaryl-CoA synthase: hmcM (llmg_0929).
Step 3: (S)-3-Hydroxy-3-methylglutaryl-CoA <=> (R)-Mevalonate. Reaction R02082. No gene is listed for this step.
Step 4: (R)-Mevalonate <=> (R)-5-Phosphomevalonate. ATP + (R)-Mevalonate <=> ADP + (R)-5-Phosphomevalonate (R02245, EC 2.7.1.36). Catalysed by mevalonate kinase: mvk (llmg_0425).
Step 5: (R)-5-Phosphomevalonate <=> (R)-5-Diphosphomevalonate. ATP + (R)-5-Phosphomevalonate <=> ADP + (R)-5-Diphosphomevalonate (R03245, EC 2.7.4.2). Catalysed by phosphomevalonate kinase: llmg_0427.
Step 6: (R)-5-Diphosphomevalonate <=> Isopentenyl diphosphate. ATP + (R)-5-Diphosphomevalonate <=> ADP + Orthophosphate + Isopentenyl diphosphate + CO2 (R01121, EC 4.1.1.33). Catalysed by diphosphomevalonate decarboxylase: mvaD (llmg_0426).
Step 7: Isopentenyl diphosphate <=> Dimethylallyl diphosphate (R01123, EC 5.3.3.2). Catalysed by isopentenyl-diphosphate Delta-isomerase: fni (llmg_0428).

[Ornithine-ammonia cycle (module M00978, partly present)]
Step 1: Ammonia <=> L-Glutamine. ATP + L-Glutamate + Ammonia <=> ADP + Orthophosphate + L-Glutamine (R00253, EC 6.3.1.2). Catalysed by glutamine synthetase: glnA (llmg_2484).
Step 2: L-Glutamine <=> Carbamoyl phosphate. 2 ATP + L-Glutamine + HCO3- + H2O <=> 2 ADP + Orthophosphate + L-Glutamate + Carbamoyl phosphate (R00575, EC 6.3.5.5). Catalysed by carbamoyl-phosphate synthase large subunit: llmg_1089; carbamoyl-phosphate synthase small subunit: carA (llmg_0894).
Step 3: Carbamoyl phosphate <=> L-Citrulline. Carbamoyl phosphate + L-Ornithine <=> Orthophosphate + L-Citrulline (R01398, EC 2.1.3.3). Catalysed by ornithine carbamoyltransferase: argF (llmg_1754), arcB (llmg_2312).
Step 4: L-Citrulline <=> N-(L-Arginino)succinate. ATP + L-Citrulline + L-Aspartate <=> AMP + Diphosphate + N-(L-Arginino)succinate (R01954, EC 6.3.4.5). Catalysed by argininosuccinate synthase: argG (llmg_0138).
Step 5: N-(L-Arginino)succinate <=> L-Arginine. N-(L-Arginino)succinate <=> Fumarate + L-Arginine (R01086, EC 4.3.2.1). Catalysed by argininosuccinate lyase: argH (llmg_0139).
Step 6: L-Arginine <=> CO2 + Ammonia. Reaction R13308. No gene is listed for this step.

[Phenylalanine biosynthesis, chorismate => phenylpyruvate => phenylalanine (module M00024, partly present)]
Step 1: Chorismate <=> Prephenate (R01715, EC 5.4.99.5). Catalysed by chorismate mutase: llmg_2481.
Step 2: Prephenate <=> Phenylpyruvate. Prephenate <=> Phenylpyruvate + H2O + CO2 (R01373, EC 4.2.1.51). Catalysed by prephenate dehydratase: pheA (llmg_1924).
Step 3: Phenylpyruvate <=> L-Phenylalanine. L-Phenylalanine + 2-Oxoglutarate <=> Phenylpyruvate + L-Glutamate (R00694, EC 2.6.1.9). Catalysed by histidinol-phosphate aminotransferase: hisC.

[Trehalose biosynthesis, D-glucose-1P => trehalose (module M00565, partly present)]
Step 1: D-Glucose 1-phosphate <=> ADP-glucose. ATP + D-Glucose 1-phosphate <=> Diphosphate + ADP-glucose (R00948, EC 2.7.7.27). Catalysed by glucose-1-phosphate adenylyltransferase: glgD (llmg_1873), glgC (llmg_1874).
Step 2: ADP-glucose <=> Amylose. ADP-glucose + Amylose <=> ADP + Amylose (R02421, EC 2.4.1.21). Catalysed by starch synthase: glgA (llmg_1872).
Step 3: Amylose <=> Starch (R02110, EC 2.4.1.18). Catalysed by 1,4-alpha-glucan branching enzyme: glgB (llmg_0158).
Step 4: Starch <=> Maltodextrin. Reaction R11261. No gene is listed for this step.
Step 5: Maltodextrin <=> 1-alpha-D-[(1->4)-alpha-D-Glucosyl](n-1)-alpha-D-glucopyranoside. Reaction R01824. No gene is listed for this step.
Step 6: 1-alpha-D-[(1->4)-alpha-D-Glucosyl](n-1)-alpha-D-glucopyranoside <=> alpha,alpha-Trehalose. Reaction R11256. No gene is listed for this step.

[Further reactions]
- (S)-3-Hydroxy-3-methylglutaryl-CoA <=> (R)-Mevalonate. (R)-Mevalonate + CoA + 2 NAD+ <=> (S)-3-Hydroxy-3-methylglutaryl-CoA + 2 NADH + 2 H+ (R02081, EC 1.1.1.88). Catalysed by hydroxymethylglutaryl-CoA reductase: mvaA (llmg_0931).
- Protoporphyrin <=> Heme. Protoporphyrin + Fe2+ <=> Heme + 2 H+ (R00310, EC 4.98.1.1). Catalysed by protoporphyrin/coproporphyrin ferrochelatase: hemH (llmg_0934).
- Glycine <=> L-Serine. 5,10-Methylenetetrahydrofolate + Glycine + H2O <=> Tetrahydrofolate + L-Serine (R00945, EC 2.1.2.1). Catalysed by glycine hydroxymethyltransferase: glyA (llmg_0563).
- Glycine <=> Ammonia. Glycine + Tetrahydrofolate + NAD+ <=> 5,10-Methylenetetrahydrofolate + Ammonia + CO2 + NADH + H+ (R01221, EC 1.4.1.27). Catalysed by dihydrolipoyl dehydrogenase: pdhD (llmg_0071).
- 2-Methoxy-6-all-trans-polyprenyl-1,4-benzoquinol <=> 5-Methoxy-2-methyl-3-(all-trans-polyprenyl)benzene-1,4-diol. S-Adenosyl-L-methionine + 2-Methoxy-6-all-trans-polyprenyl-1,4-benzoquinol <=> S-Adenosyl-L-homocysteine + 5-Methoxy-2-methyl-3-(all-trans-polyprenyl)benzene-1,4-diol (R09737, EC 2.1.1.201). Catalysed by demethylmenaquinone methyltransferase / 2-methoxy-6-polyprenyl-1,4-benzoquinol methylase: ubiE.
- D-Fructose 6-phosphate <=> D-Mannose 6-phosphate. D-Mannose 6-phosphate <=> D-Fructose 6-phosphate (R00772, EC 5.3.1.8). Catalysed by mannose-6-phosphate isomerase: pmi (llmg_1789).
- D-Glyceraldehyde 3-phosphate + Pyruvate <=> 1-Deoxy-D-xylulose 5-phosphate. Pyruvate + D-Glyceraldehyde 3-phosphate <=> 1-Deoxy-D-xylulose 5-phosphate + CO2 (R05636, EC 2.2.1.7). Catalysed by 1-deoxy-D-xylulose-5-phosphate synthase: dxsB (llmg_0749).
- Anthraniloyl-CoA <=> 2-Methylquinolin-4-ol. Anthraniloyl-CoA + 2 Malonyl-CoA <=> 2-Methylquinolin-4-ol + 3 CO2 + 3 CoA (R12049, EC 2.3.1.-). Catalysed by acyl carrier protein: acpA (llmg_1786).
- Indoleglycerol phosphate <=> Indole. Indoleglycerol phosphate <=> Indole + D-Glyceraldehyde 3-phosphate (R02340, EC 4.2.1.20). Catalysed by tryptophan synthase alpha chain: trpA; tryptophan synthase beta chain: trpB.
- L-Methionine <=> S-Adenosyl-L-methionine. Orthophosphate + Diphosphate + S-Adenosyl-L-methionine <=> ATP + L-Methionine + H2O (R00177, EC 2.5.1.6). Catalysed by S-adenosylmethionine synthetase: metK (llmg_2160).
- Acetyl-CoA + Oxaloacetate <=> Citrate. Citrate + CoA <=> Acetyl-CoA + H2O + Oxaloacetate (R00351, EC 2.3.3.5). Catalysed by 2-methylcitrate synthase: gltA (llmg_0635).
- Citrate <=> cis-Aconitate. Citrate <=> cis-Aconitate + H2O (R01325, EC 4.2.1.3). Catalysed by aconitate hydratase A / 2-methylisocitrate dehydratase: citB (llmg_0636).
- cis-Aconitate <=> Isocitrate. Isocitrate <=> cis-Aconitate + H2O (R01900, EC 4.2.1.3). Catalysed by aconitate hydratase A / 2-methylisocitrate dehydratase: citB.
- 2-Dehydropantoate <=> (R)-Pantoate. (R)-Pantoate + NADP+ <=> 2-Dehydropantoate + NADPH + H+ (R02472, EC 1.1.1.169). Catalysed by 2-dehydropantoate 2-reductase: panE (llmg_1131).
- L-Aspartate <=> beta-Alanine. L-Aspartate <=> beta-Alanine + CO2 (R00489, EC 4.1.1.15). Catalysed by glutamate decarboxylase: gadB (llmg_1179).
- alpha-Isopropylmalate <=> 2-Isopropylmaleate. alpha-Isopropylmalate <=> 2-Isopropylmaleate + H2O (R03968, EC 4.2.1.33). Catalysed by 3-isopropylmalate/(R)-2-methylmalate dehydratase large subunit: leuC (llmg_1284); 3-isopropylmalate/(R)-2-methylmalate dehydratase small subunit: leuD (llmg_1282).
- (2R,3S)-3-Isopropylmalate <=> 2-Isopropylmaleate. (2R,3S)-3-Isopropylmalate <=> 2-Isopropylmaleate + H2O (R04001, EC 4.2.1.33). Catalysed by 3-isopropylmalate/(R)-2-methylmalate dehydratase large subunit: leuC; 3-isopropylmalate/(R)-2-methylmalate dehydratase small subunit: leuD.
- L-Arogenate <=> L-Phenylalanine. L-Arogenate <=> L-Phenylalanine + H2O + CO2 (R00691, EC 4.2.1.51). Catalysed by prephenate dehydratase: pheA.
- trans,trans-Farnesyl diphosphate <=> di-trans,poly-cis-Undecaprenyl diphosphate. trans,trans-Farnesyl diphosphate + 8 Isopentenyl diphosphate <=> di-trans,poly-cis-Undecaprenyl diphosphate + 8 Diphosphate (R06447, EC 2.5.1.31). Catalysed by undecaprenyl diphosphate synthase: uppS (llmg_2415).
- Acyl-carrier protein + Malonyl-CoA <=> Malonyl-[acyl-carrier protein]. Malonyl-CoA + Acyl-carrier protein <=> CoA + Malonyl-[acyl-carrier protein] (R01626, EC 2.3.1.39). Catalysed by [acyl-carrier-protein] S-malonyltransferase: fabD (llmg_1785).
- Acetyl-CoA <=> Malonyl-CoA. ATP + Acetyl-CoA + HCO3- <=> ADP + Orthophosphate + Malonyl-CoA (R00742, EC 6.4.1.2). Catalysed by acetyl-CoA carboxylase, biotin carboxylase subunit: accC (llmg_1779); acetyl-CoA carboxylase carboxyl transferase subunit alpha: accA (llmg_1777); acetyl-CoA carboxylase carboxyl transferase subunit beta: accD (llmg_1778); acetyl-CoA carboxylase biotin carboxyl carrier protein: accB (llmg_1782).
- cis-beta-D-Glucosyl-2-hydroxycinnamate <=> cis-2-Hydroxycinnamate. cis-beta-D-Glucosyl-2-hydroxycinnamate + H2O <=> cis-2-Hydroxycinnamate + D-Glucose (R04998, EC 3.2.1.21). Catalysed by beta-glucosidase: bglX (llmg_1456); beta-glucosidase: llmg_1004.
- Malonyl-CoA <=> Dodecanoyl-[acyl-carrier protein]. Malonyl-CoA + Acetyl-CoA <=> Dodecanoyl-[acyl-carrier protein] (R11671). Catalysed by 3-oxoacyl-[acyl-carrier protein] reductase: llmg_1762, fabG1 (llmg_1784); enoyl-[acyl-carrier protein] reductase I: fabI (llmg_0539); [acyl-carrier-protein] S-malonyltransferase: fabD.
